Lactobacillus brevis strain JK09-- (Tjmoutinho/Lactobacillus), a genome-scale metabolic model of Levilactobacillus brevis: subsystems with one or two reactions
The model file names no subsystems; reactions are grouped by the subsystem or pathway that their identifiers have in BiGG, VMH, KEGG or MetaCyc, so a group may be only a fragment of its pathway.

Biosynthesis of siderophore group nonribosomal peptides
- H2O + Isochorismate → Pyruvate + 2,3-Dihydroxy-2,3-dihydrobenzoate in the cytosol. Isochorismate pyruvate-hydrolase (EC 3.3.2.1), encoded by 1580_._132_._peg_._2242.

S-adenosyl-L-methionine cycle I
- S-Ribosylhomocysteine → Homocysteine + 4-5-dihydroxy-2-3-pentanedione in the cytosol. S-ribosylhomocysteine lyase (EC 4.4.1.21), encoded by 1580_._132_._peg_._1264.

Methane metabolism
- D-arabino-6-Phospho-hex-3-ulose ⇌ D-fructose-6-phosphate in the cytosol. D-arabino-hex-3-ulose-6-phosphate isomerase (EC 5.3.1.27), encoded by 1580_._132_._peg_._598 or 1580_._132_._peg_._2274.
- ATP + D-fructose-6-phosphate ⇌ ADP + H+ + D-fructose-1,6-bisphosphate in the cytosol. ATP:D-fructose-6-phosphate 1-phosphotransferase (EC 2.7.1.11), encoded by 1580_._132_._peg_._1202 or 1580_._132_._peg_._1759.

superpathway of (Kdo)2-lipid A biosynthesis
- D-Arabinose5-phosphate ⇌ D-Ribulose5-phosphate in the cytosol. D-arabinose-5-phosphate aldose-ketose-isomerase (EC 5.3.1.13), encoded by 1580_._132_._peg_._187 or 1580_._132_._peg_._308.

(aminomethyl)phosphonate degradation
- H2O + PPi → 2 Phosphate + H+ in the cytosol. diphosphate phosphohydrolase (EC 3.6.1.1), encoded by 1580_._132_._peg_._1487.

Phosphonate and phosphinate metabolism
- CTP + Ciliatine ⇌ PPi + H+ + CMPciliatine in the cytosol. CTP:ethanolamine-phosphate cytidylyltransferase (EC 2.7.7.14), encoded by 1580_._132_._peg_._474.

Ascorbate and aldarate metabolism
- D-Mucic acid → H2O + 5-Dehydro-4-deoxy-D-glucarate in the cytosol. galactarate hydro-lyase (5-dehydro-4-deoxy-D-glucarate-forming) (EC 4.2.1.42), encoded by 1580_._132_._peg_._2237.
- Phosphate + H+ + GDP-L-galactose ⇌ GDP + L-Galactose 1-phosphate in the cytosol. rxn07493 (EC 2.7.7.-, 2.7.7.69), encoded by 1580_._132_._peg_._890.

2-deoxy-D-glucose 6-phosphate degradation
- NAD + 2-Deoxy-D-gluconate ⇌ NADH + H+ + 3-Dehydro-2-deoxy-D-gluconate in the cytosol. 2-deoxy-D-gluconate 3-dehydrogenase (EC 1.1.1.125), encoded by 1580_._132_._peg_._309 or 1580_._132_._peg_._497.

Inositol phosphate metabolism
- H2O + Inositol 1-phosphate → Phosphate + L-Inositol in the cytosol. 1D-myo-Inositol 1-phosphate phosphohydrolase (EC 3.1.3.25), encoded by 1580_._132_._peg_._973.
- H2O + Inositol 4-phosphate → Phosphate + L-Inositol in the cytosol. 1D-myo-Inositol 4-phosphate phosphohydrolase (EC 3.1.3.25), encoded by 1580_._132_._peg_._973.

pyruvate fermentation to opines
- H2O + NAD + beta-Alanopine ⇌ NADH + Pyruvate + H+ + beta-Alanine in the cytosol. N-(D-1-carboxyethyl)-beta-alanine:NAD+ oxidoreductase (beta-alanine-forming) (EC 1.5.1.26), encoded by 1580_._132_._peg_._893.

Phenylalanine metabolism
- NAD + CoA + Acetaldehyde ⇌ NADH + Acetyl-CoA + H+ in the cytosol. acetaldehyde:NAD+ oxidoreductase (CoA-acetylating) (EC 1.2.1.10), encoded by 1580_._132_._peg_._510.
- NAD + 4 H+ + (3S)-3-Hydroxyadipyl-CoA ⇌ NADH + 3-Oxoadipyl-CoA in the cytosol. (S)-3-hydroxyacyl-CoA:NAD+ oxidoreductase (EC 1.1.1.157, 1.1.1.35), encoded by 1580_._132_._peg_._2119 or 1580_._132_._peg_._2119.

L-proline biosynthesis II (from arginine)
- H2O + 2 H+ + Citrulline ⇌ CO2 + NH3 + Ornithine in the cytosol. L-Citrulline N5-carbamoyldihydrolase (EC 3.5.1.20), encoded by 1580_._132_._peg_._1355 or 1580_._132_._peg_._2016 or 1580_._132_._peg_._2426.

poly(ribitol phosphate) wall teichoic acid biosynthesis I (B. subtilis)
- UDP-N-acetyl-D-mannosamine + Undecaprenyl diphospho N-acetyl-glucosamine ⇌ UDP + N-Acetyl-beta-D-mannosaminyl-1,4-N-acetyl-D- glucosaminyldiphosphoundecaprenol in the cytosol. UDP-N-acetyl-D-mannosamine:N-acetyl-beta-D-glucosaminyldiphosphoundecaprenol beta-1,4-N-acetylmannosaminyltransferase (EC 2.4.1.187), encoded by 1580_._132_._peg_._1164.

Steroid biosynthesis
- S-Adenosyl-L-methionine + Cycloartenol ⇌ S-Adenosyl-homocysteine + H+ + 24-Methylenecycloartanol in the cytosol. rxn07312 (EC 2.1.1.41), encoded by 1580_._132_._peg_._892.
- S-Adenosyl-L-methionine + Zymosterol ⇌ S-Adenosyl-homocysteine + H+ + Fecosterol in the cytosol. S-Adenosyl-L-methionine:zymosterol C-methyltransferase (EC 2.1.1.41), encoded by 1580_._132_._peg_._892.

fructan biosynthesis
- 2 Sucrose ⇌ D-Glucose + 1F-beta-D-Fructosylsucrose in the cytosol. sucrose:sucrose 1'-beta-D-fructosyltransferase (EC 2.4.1.99), encoded by 1580_._132_._peg_._1165.

glycerol degradation I
- Glycerol [cytosol] ⇌ Glycerol [extracellular]. glycerol transport in/out via diffusion reversible, encoded by 1580_._132_._peg_._1618 or 1580_._132_._peg_._2218.

citrate lyase activation
- ATP + Dephospho-CoA ⇌ Adenine + 2'-(5''-triphosphoribosyl)-3'-dephospho-CoA in the cytosol. ATP:3'-dephospho-CoA 5-triphosphoribosyltransferase (EC 2.4.2.52, 2.7.8.25), encoded by 1580_._132_._peg_._1253.

Clavulanic acid biosynthesis
- L-Arginine + Glyceraldehyde3-phosphate ⇌ Phosphate + H+ + L-N2-(2-Carboxyethyl)arginine in the cytosol. rxn03762 (EC 2.5.1.66), encoded by 1580_._132_._peg_._1243 or 1580_._132_._peg_._1380.

acetyl-CoA fermentation to butanoate II
- NADP + 3-Hydroxybutanoyl-CoA ⇌ NADPH + 2 H+ + Acetoacetyl-CoA in the cytosol. (S)-3-Hydroxybutanoyl-CoA:NADP+ oxidoreductase (EC 1.1.1.157, 1.1.1.36), encoded by 1580_._132_._peg_._2119.

Synthesis and degradation of ketone bodies
- H2O + Acetyl-CoA + Acetoacetyl-CoA → CoA + H+ + HMG-CoA in the cytosol. acetyl-CoA:acetoacetyl-CoA C-acetyltransferase (thioester-hydrolysing, carboxymethyl-forming) (EC 2.3.3.10, 4.1.3.5), encoded by 1580_._132_._peg_._1017.

Phenylalanine, tyrosine and tryptophan biosynthesis
- NADP + Shikimate ⇌ NADPH + H+ + 3-Dehydroshikimate in the cytosol. Shikimate:NADP+ 3-oxidoreductase (EC 1.1.1.25, 1.1.1.282), encoded by 1580_._132_._peg_._1313.

1,3-propanediol biosynthesis (engineered)
- D-Glucose [extracellular] + H+ [extracellular] ⇌ D-Glucose [cytosol] + H+ [cytosol]. D-glucose transport in via proton symport, encoded by 1580_._132_._peg_._2187.

Arachidonic acid metabolism
- 2 GSH + 15(S)-HPETE ⇌ H2O + Oxidized glutathione + 15(S)-HETE in the cytosol. Glutathione: 15-HPETE oxidoreductase (EC 1.11.1.9), encoded by 1580_._132_._peg_._294.
- 2 GSH + 5(S)-HPETE ⇌ H2O + Oxidized glutathione + 5-HETE in the cytosol. Glutathione: 5-HPETE oxidoreductase (EC 1.11.1.9), encoded by 1580_._132_._peg_._294.

Ether lipid metabolism
- CMP + 2 H+ + Plasmenylethanolamine ⇌ CDPethanolamine + 1-Alkenyl-2-acylglycerol in the cytosol. rxn07261 (EC 2.7.8.1), encoded by 1580_._132_._peg_._1123.
- CDPethanolamine + 1-Alkyl-2-acylglycerol ⇌ CMP + 2 H+ + 1-Alkyl-2-acylglycerophosphoethanolamine in the cytosol. CDPethanolamine:1-alkyl-2-acylglycerol ethanolaminephosphotransferase (EC 2.7.8.1), encoded by 1580_._132_._peg_._1123.

Lipoic acid metabolism
- ATP + Lipoate ⇌ PPi + Lipoyl-AMP in the cytosol. ATP:lipoate adenylyltransferase (EC 2.7.7.63), encoded by 1580_._132_._peg_._1281 or 1580_._132_._peg_._1887 or 1580_._132_._peg_._248.

succinoglycan biosynthesis
- UDP-galactose + Undecaprenylphosphate ⇌ UMP + alpha-D-Galactosyl-diphosphoundecaprenol in the cytosol. UDP galactose:undecaprenyl-phosphate galactose phosphotransferase (EC 2.7.8.6), encoded by 1580_._132_._peg_._1881.

Selenocompound metabolism
- H+ + Selenophosphate + L-Seryl-tRNA(Sec) ⇌ Phosphate + L-Selenocysteinyl-tRNA(Sec) in the cytosol. selenophosphate:L-seryl-tRNASec selenium transferase (EC 2.9.1.1), encoded by 1580_._132_._peg_._1287 or 1580_._132_._peg_._2342.

Lysine degradation
- 2-Oxo-6-aminocaproate → H2O + H+ + delta1-Piperideine-2-carboxylate in the cytosol. 6-Amino-2-oxohexanoate cyclation, no gene assigned.
- H2O + NADP + Lysopine ⇌ NADPH + Pyruvate + L-Lysine + H+ in the cytosol. N2-(D-1-carboxylethyl)-L-lysine:NADP+ oxidoreductase (L-lysine-forming) (EC 1.5.1.16), encoded by 1580_._132_._peg_._1161.

Chloroalkane and chloroalkene degradation
- NAD + trans-3-Chloro-2-propene-1-ol ⇌ NADH + H+ + 3-Chloroallyl aldehyde in the cytosol. trans-3-Chloro-2-propene-1-ol:NAD+ oxidoreductase (EC 1.1.1.1), encoded by 1580_._132_._peg_._1693 or 1580_._132_._peg_._46 or 1580_._132_._peg_._484 or 1580_._132_._peg_._510.
- NAD + cis-3-Chloro-2-propene-1-ol ⇌ NADH + H+ + cis-3-Chloroallyl aldehyde in the cytosol. cis-3-Chloro-2-propene-1-ol:NAD+ oxidoreductase (EC 1.1.1.1), encoded by 1580_._132_._peg_._1693 or 1580_._132_._peg_._46 or 1580_._132_._peg_._484 or 1580_._132_._peg_._510.

Flavone and flavonol biosynthesis
- S-Adenosyl-L-methionine + Apigenin ⇌ S-Adenosyl-homocysteine + H+ + Acacetin in the cytosol. S-Adenosyl-L-methionine:5,7,4'-trihydroxyflavone 4'-O-methyltransferase (EC 2.1.1.75), encoded by 1580_._132_._peg_._1057 or 1580_._132_._peg_._1503.

rubber biosynthesis
- Isopentenyldiphosphate + Farnesyldiphosphate → PPi + H+ + trans,trans,cis-Geranylgeranyl diphosphate in the cytosol. Farnesyl diphosphate:Isopentenyl diphosphate farnesyl cistransferase (EC 2.5.1.-), encoded by 1580_._132_._peg_._1035.

Nitrogen metabolism
- H2O + NADP + Nitrite ⇌ NADPH + H+ + Nitrate in the cytosol. nitrite:NADP+ oxidoreductase (EC 1.7.1.2, 1.7.1.3), encoded by 1580_._132_._peg_._266.

sophoraflavanone G biosynthesis
- DMAPP + Leachianone G ⇌ PPi + H+ + Sophoraflavanone G in the cytosol. dimethylallyl-diphosphate:leachianone-G 2''-dimethylallyltransferase (EC 2.5.1.71), encoded by 1580_._132_._peg_._2329.
- DMAPP + Naringenin ⇌ PPi + H+ + Flavaprenin in the cytosol. dimethylallyl-diphosphate:naringenin 8-dimethylallyltransferase (EC 2.5.1.70), encoded by 1580_._132_._peg_._2230.

Naphthalene degradation
- NAD + (2-Naphthyl)methanol ⇌ NADH + H+ + 2-Naphthaldehyde in the cytosol. (2-naphthyl)methanol:NAD+ oxidoreductase (EC 1.1.1.1), encoded by 1580_._132_._peg_._1693 or 1580_._132_._peg_._46 or 1580_._132_._peg_._484 or 1580_._132_._peg_._510.
- NAD + 1-Naphthalenemethanol ⇌ NADH + H+ + 1-Naphthaldehyde in the cytosol. 1-hydroxymethylnaphthalene:NAD+ oxidoreductase (EC 1.1.1.1), encoded by 1580_._132_._peg_._1693 or 1580_._132_._peg_._46 or 1580_._132_._peg_._484 or 1580_._132_._peg_._510.

heterolactic fermentation
- NAD + 6-Phospho-D-gluconate ⇌ NADH + CO2 + D-Ribulose5-phosphate in the cytosol. rxn11040 (EC 1.1.1.343, 1.1.1.44), encoded by 1580_._132_._peg_._2085 or 1580_._132_._peg_._212.

ATP biosynthesis
- ADP [cytosol] + Phosphate [cytosol] + 4 H+ [extracellular] ⇌ H2O [cytosol] + ATP [cytosol] + 3 H+ [cytosol]. F(1)-ATPase (EC 3.6.3.14, 7.1.2.2), encoded by 1580_._132_._peg_._1245 and 1580_._132_._peg_._1246 and 1580_._132_._peg_._1247 and 1580_._132_._peg_._1248 and 1580_._132_._peg_._1249.

Carbon fixation in photosynthetic organisms
- Phosphate + D-fructose-6-phosphate → H2O + Acetylphosphate + D-Erythrose4-phosphate in the cytosol. D-fructose-6-phosphate D-erythrose-4-phosphate-lyase (adding phosphate; acetyl-phosphate-forming) (EC 4.1.2.22), encoded by 1580_._132_._peg_._122.
- D-fructose-6-phosphate + Glyceraldehyde3-phosphate ⇌ D-Xylulose5-phosphate + D-Erythrose4-phosphate in the cytosol. D-Fructose 6-phosphate:D-glyceraldehyde-3-phosphate glycolaldehyde transferase (EC 2.2.1.1), encoded by 1580_._132_._peg_._1155 or 1580_._132_._peg_._945.

D-Alanine metabolism
- L-Alanine ⇌ D-Alanine in the cytosol. alanine racemase (EC 5.1.1.1), encoded by 1580_._132_._peg_._955 or 1580_._132_._peg_._585.
- ATP + 2 D-Alanine → ADP + Phosphate + H+ + Ala-Ala in the cytosol. D-AlanineD-Alanine ligase (ADP-forming) (EC 6.3.2.4), no gene assigned.

Citrate cycle (TCA cycle)
- L-Malate ⇌ H2O + Fumarate in the cytosol. (S)-malate hydro-lyase (fumarate-forming) (EC 4.2.1.2), encoded by 1580_._132_._peg_._734.

Lipopolysaccharide biosynthesis
- CTP + KDO → PPi + H+ + CMP-KDO in the cytosol. CTP:3-deoxy-D-manno-octulosonate cytidylyltransferase (EC 2.7.7.38), encoded by 1580_._132_._peg_._1036.

superpathway of methylglyoxal degradation
- D-Lactate + Ubiquinone-8 → Pyruvate + Ubiquinol-8 in the cytosol. D-lactate dehydrogenase (EC 1.1.-.-, 1.1.2.4, 1.1.5.-), encoded by 1580_._132_._peg_._1028 or 1580_._132_._peg_._2290.

aerobic respiration I (cytochrome c)
- NADH + H+ + Ubiquinone-8 → NAD + Ubiquinol-8 in the cytosol. dihydronicotinamide adenine dinucleotide-coenzyme Q reductase (EC 1.6.5.2, 1.6.5.3, 1.6.5.9), encoded by 1580_._132_._peg_._1372.

dibenzothiophene desulfurization
- H2O + 2'-Hydroxybiphenyl-2-sulfinate ⇌ Sulfite + 2-Biphenylol in the cytosol. 2'-hydroxybiphenyl-2-sulfinate sulfohydrolase (EC 3.13.1.3), encoded by 1580_._132_._peg_._1968.

lactose degradation II
- H2O + 3-Ketolactose ⇌ beta-D-Glucose + 3-Keto-beta-D-galactose in the cytosol. 3-Ketolactose galactohydrolase (EC 3.2.1.23), encoded by 1580_._132_._peg_._1878.

Geraniol degradation
- NAD + 3-Hydroxy-5-methylhex-4-enoyl-CoA ⇌ NADH + H+ + 5-Methyl-3-oxo-4-hexenoyl-CoA in the cytosol. 3-hydroxy-5-methylhex-4-enoyl-CoA:NAD+ oxidoreductase (EC 1.1.1.35), encoded by 1580_._132_._peg_._2119.

Toluene degradation
- NAD + (Hydroxymethylphenyl)succinyl-CoA ⇌ NADH + H+ + Benzoylsuccinyl-CoA in the cytosol. (3S)-3-Hydroxyacyl-CoA:NAD+ oxidoreductase (EC 1.1.1.35), encoded by 1580_._132_._peg_._2119.

Carotenoid biosynthesis
- Violaxanthin ⇌ Neoxanthin in the cytosol. violaxanthin-neoxanthin isomerase (epoxide-opening) (EC 5.3.99.9), encoded by 1580_._132_._peg_._1497 or 1580_._132_._peg_._1720.
- 9'-cis-Neoxanthin ⇌ 9-cis-Violaxanthin in the cytosol. violaxanthin-neoxanthin isomerase (epoxide-opening) (EC 5.3.99.9), encoded by 1580_._132_._peg_._1497 or 1580_._132_._peg_._1720.

Cyanoamino acid metabolism
- (Z)-Phenylacetaldehyde oxime ⇌ H2O + Benzyl cyanide in the cytosol. (Z)-phenylacetaldehyde-oxime hydro-lyase (EC 4.99.1.7), encoded by 1580_._132_._peg_._955.

ophiobolin F biosynthesis
- Isopentenyldiphosphate + Geranylgeranyl diphosphate → PPi + H+ + pendp in the cytosol. geranylgeranyl-diphosphate:isopentenyl-diphosphate transtransferase (EC 2.5.1.81), encoded by 1580_._132_._peg_._2231.

Metabolism of xenobiotics by cytochrome P450
- NADH + H+ + Chloral hydrate ⇌ H2O + NAD + Trichloroethanol in the cytosol. Trichloroethanol:NAD+ oxidoreductase (EC 1.1.1.1), encoded by 1580_._132_._peg_._1693 or 1580_._132_._peg_._46 or 1580_._132_._peg_._484 or 1580_._132_._peg_._510.

Glycosphingolipid biosynthesis - ganglio series
- CMP-N-acetylneuraminate + GM3 ⇌ CMP + H+ + GD3 in the cytosol. CMP-N-acetylneuraminate:alpha-N-acetylneuraminyl-2,3-beta-D-galactoside alpha-2,8-N-acetylneuraminyltransferase (EC 2.4.99.8), encoded by 1580_._132_._peg_._1751.
- H2O + GM1 ⇌ Galactose + GM2 in the cytosol. D-Galactosyl-N-acetyl-D-galactosaminyl-(N-acetylneuraminyl)-D- galactosyl-D-glucosylceramide galactohydrolase (EC 3.2.1.23), encoded by 1580_._132_._peg_._1878.

Drug metabolism - other enzymes
- H2O + H+ + 5'-Deoxy-5-fluorocytidine ⇌ NH3 + Doxifluridine in the cytosol. 5'-deoxy-5-fluorocytidine aminohydrolase (EC 3.5.4.5), encoded by 1580_._132_._peg_._1748.

C5-Branched dibasic acid metabolism
- CO2 + 2-Oxobutyrate ⇌ H+ + Methyloxaloacetate in the cytosol. methyloxaloacetate carboxy-lyase (2-oxobutanoate-forming) (EC 4.1.1.3), encoded by 1580_._132_._peg_._69.

Tyrosine metabolism
- O2 + 2 p-hydroxyphenylpyruvate ⇌ 2 CO2 + 2 4-Hydroxyphenylacetate in the cytosol. 4-Hydroxyphenylpyruvate:oxygen oxidoreductase (decarboxylating) (EC 1.2.3.13), encoded by 1580_._132_._peg_._2453.
- NAD + 3,4-Dihydroxyphenylethyleneglycol ⇌ NADH + H+ + 3,4-Dihydroxymandelaldehyde in the cytosol. 3,4-Dihydroxyphenylethyleneglycol:NAD+ oxidoreductase (EC 1.1.1.1), encoded by 1580_._132_._peg_._1693 or 1580_._132_._peg_._46 or 1580_._132_._peg_._484 or 1580_._132_._peg_._510.

sedoheptulose bisphosphate bypass
- ATP + Sedoheptulose7-phosphate ⇌ ADP + H+ + Sedoheptulose 1,7-bisphosphate in the cytosol. ATP:Sedoheptulose 7-phosphate 1-phosphotransferase (EC 2.7.1.11), encoded by 1580_._132_._peg_._1202 or 1580_._132_._peg_._1759.

pentose phosphate pathway (oxidative branch) I
- NADP + D-glucose-6-phosphate ⇌ NADPH + H+ + 6-phospho-D-glucono-1-5-lactone in the cytosol. D-glucose-6-phosphate:NADP+ 1-oxidoreductase (EC 1.1.1.363, 1.1.1.49), encoded by 1580_._132_._peg_._2081.

Folate biosynthesis
- ATP + L-Glutamate + Dihydropteroate → ADP + Phosphate + H+ + Dihydrofolate in the cytosol. 7,8-dihydropteroate:L-glutamate ligase (ADP-forming) (EC 6.3.2.12, 6.3.2.17), encoded by 1580_._132_._peg_._164 and 1580_._132_._peg_._164.
- ATP + L-Glutamate + Tetrahydrofolate → ADP + Phosphate + H+ + THF-L-glutamate in the cytosol. Tetrahydrofolate:L-glutamate gamma-ligase (ADP-forming) (EC 6.3.2.17), encoded by 1580_._132_._peg_._164 and 1580_._132_._peg_._164.

Xylene degradation
- NAD + CoA + Propanal ⇌ NADH + H+ + Propionyl-CoA in the cytosol. propanal:NAD+ oxidoreductase (CoA-acylating) (EC 1.2.1.-, 1.2.1.87), encoded by 1580_._132_._peg_._2202.

superpathway of pentose and pentitol degradation
- D-Arabinonate ⇌ H2O + 2-Dehydro-3-deoxy-D-xylonate in the cytosol. D-Arabinonate hydro-lyase (EC 4.2.1.5), encoded by 1580_._132_._peg_._2487.

enterobacterial common antigen biosynthesis
- UDP-N-acetylglucosamine + Undecaprenylphosphate → UMP + Undecaprenyl diphospho N-acetyl-glucosamine in the cytosol. UDP-N-acetyl-D-glucosamine:undecaprenyl-phosphate N-acetyl-D-glucosamine phosphotransferase (EC 2.7.8.33), no gene assigned.

superpathway of chorismate metabolism
- 1-4-Dihydroxy-2-naphthoate + Farnesylfarnesylgeraniol → CO2 + PPi + 2-Demethylmenaquinol 8 in the cytosol. 1,4-dihydroxy-2-naphthoate octaprenyltransferase (EC 2.5.1.74), no gene assigned.
- S-Adenosyl-L-methionine + 2-Demethylmenaquinol 8 → S-Adenosyl-homocysteine + H+ + Menaquinol 8 in the cytosol. S-adenosylmethione:2-demthylmenaquinole methyltransferase (menaquinone 8) (EC 2.1.1.163), no gene assigned.

L-leucine degradation I
- NAD + CoA + 4MOP → NADH + CO2 + Isovaleryl-CoA in the cytosol. 4-methyl-2-oxopentanoate:NAD+ oxidoreductase (CoA-mehtylpropanoylating) (EC 1.2.1.25), no gene assigned.

Valine, leucine and isoleucine biosynthesis
- H2O + NAD + L-Isoleucine → NADH + NH3 + H+ + 3MOP in the cytosol. L-Isoleucine:NAD+ oxidoreductase(deaminating) (EC 1.4.1.9), no gene assigned.

L-isoleucine degradation I
- NAD + CoA + 3MOP → NADH + CO2 + 2-Methylbutyryl-CoA in the cytosol. (S)-3-methyl-2-oxopentanoate:NAD+ 2-oxidoreductase (CoA-methylbutanoylating) (EC 1.2.1.-, 1.2.1.25), no gene assigned.

glycine betaine biosynthesis IV (from glycine)
- S-Adenosyl-homocysteine + H+ + Dimethylglycine → S-Adenosyl-L-methionine + Sarcosine in the cytosol. S-adenosyl-L-methionine:sarcosine N-methyltransferase (EC 2.1.1.-, 2.1.1.156, 2.1.1.157), no gene assigned.

Sulfur metabolism
- H2O + Homocysteine → NH3 + H+ + 2-Oxobutyrate + H2S in the cytosol. L-homocysteine hydrogen-sulfide-lyase (deaminating; 2-oxobutanoate-forming) (EC 4.4.1.2), no gene assigned.